One subsystem of iteration3_140601_iDMisotopomer_WTEColi_113C80_U13C20_01_OxicWtGlc (dmccloskey/SBaaS), a genome-scale metabolic model of Escherichia coli str. K-12 substr. MG1655: 4 reactions and 9 genes.

1. glutamine synthetase, EC 6.3.1.2
   ATP + L-Glutamate + Ammonium → L-Glutamine + ADP + Phosphate + H+  (cytosol)
   Genes: glnA or puuA

2. glutaminase, EC 1.4.1.13, 1.4.7.1, 3.5.1.2
   L-Glutamine + H2O → L-Glutamate + Ammonium  (cytosol)
   Genes: pabB or glsA or glsB

3. Glutamate Decarboxylase, EC 4.1.1.15
   L-Glutamate + H+ → 4-Aminobutanoate + CO2  (cytosol)
   Genes: gadA or gadB

4. glutamate synthase (NADPH), EC 1.4.1.13
   NADPH + L-Glutamine + H+ + 2-Oxoglutarate → 2 L-Glutamate + NADP+  (cytosol)
   Genes: gltB and gltD

Subsystem: Glutamate Metabolism